CP012830 (sDiegoMart/coralme): Valine, leucine, and isoleucine metabolism
Organism: an organism or community that the file does not name
17 reactions and 12 genes.
The model file names no subsystems; reactions are grouped by the subsystem or pathway that their identifiers have in BiGG, VMH, KEGG or MetaCyc, so a group may be only a fragment of its pathway.

1. 3-hydroxyisobutyryl-CoA hydrolase (3HBCOAHL), EC 3.1.2.4
   H2O + (S)-3-Hydroxyisobutyryl-CoA → H+ + Coenzyme A + 3-Hydroxy-2-methylpropanoate  (cytosol)

2. Acetolactate synthase (ACLS), EC 2.2.1.6
   H+ + 2 Pyruvate → CO2 + (S)-2-Acetolactate  (cytosol)
   Genes: G_PA14_62150 and G_PA14_62160

3. Ketol-acid reductoisomerase (2,3-dihydroxy-3-methylbutanoate) (KARA1), EC 1.1.1.383, 1.1.1.86
   Nicotinamide adenine dinucleotide phosphate + (R)-2,3-Dihydroxy-3-methylbutanoate ⇌ H+ + Nicotinamide adenine dinucleotide phosphate - reduced + (S)-2-Acetolactate  (cytosol)
   Genes: G_PA14_62130

4. Acyl CoA dehydrogenase  isobutyryl CoA (ACOADH2), EC 1.3.99.2
   O2 + 2 Isobutyryl-CoA → 2 H2O + 2 2-Methylprop-2-enoyl-CoA  (cytosol)
   Genes: G_PA14_31540

5. Dihydroxy-acid dehydratase (2,3-dihydroxy-3-methylbutanoate) (DHAD1), EC 4.2.1.9
   (R)-2,3-Dihydroxy-3-methylbutanoate → H2O + 3-Methyl-2-oxobutanoate  (cytosol)
   Genes: G_PA14_04630

6. 2-isopropylmalate synthase (IPPS), EC 2.3.3.13
   H2O + 3-Methyl-2-oxobutanoate + Acetyl-CoA → H+ + Coenzyme A + 3-Carboxy-3-hydroxy-4-methylpentanoate  (cytosol)
   Genes: G_PA14_15030

7. 2-isopropylmalate hydratase (IPPMIb), EC 4.2.1.33, 4.2.1.35
   H2O + 2-Isopropylmaleate ⇌ 3-Carboxy-3-hydroxy-4-methylpentanoate  (cytosol)
   Genes: G_PA14_23750 and G_PA14_23760

8. Valine transaminase (VALTA), EC 2.6.1.42, 2.6.1.6
   2-Oxoglutarate + L-Valine ⇌ L-Glutamate + 3-Methyl-2-oxobutanoate  (cytosol)
   Genes: G_PA14_66260

9. Isoleucine transaminase (ILETA), EC 2.6.1.42
   2-Oxoglutarate + L-Isoleucine ⇌ L-Glutamate + (S)-3-Methyl-2-oxopentanoate  (cytosol)
   Genes: G_PA14_66260

10. Leucine transaminase (irreversible) (LEUTAi), EC 2.6.1.42, 2.6.1.6, 2.6.1.67
   L-Glutamate + 4-Methyl-2-oxopentanoate → 2-Oxoglutarate + L-Leucine  (cytosol)
   Genes: G_PA14_66260

11. 3-isopropylmalate dehydrogenase (IPMD), EC 1.1.1.85
   Nicotinamide adenine dinucleotide + 3-Carboxy-2-hydroxy-4-methylpentanoate → H+ + Nicotinamide adenine dinucleotide - reduced + 3-Carboxy-4-methyl-2-oxopentanoate  (cytosol)
   Genes: G_PA14_23790

12. 2-Oxo-4-methyl-3-carboxypentanoate decarboxylation (OMCDC), EC 1.1.1.85
   H+ + 3-Carboxy-4-methyl-2-oxopentanoate → CO2 + 4-Methyl-2-oxopentanoate  (cytosol)
   Genes: G_PA_s0001

13. 3-isopropylmalate dehydratase (IPPMIa), EC 4.2.1.33, 4.2.1.35
   3-Carboxy-2-hydroxy-4-methylpentanoate ⇌ H2O + 2-Isopropylmaleate  (cytosol)
   Genes: G_PA14_23750 and G_PA14_23760

14. L-threonine deaminase (THRD_L), EC 4.3.1.19
   L-Threonine → Ammonium + 2-Oxobutanoate  (cytosol)
   Genes: G_PA14_04320 or G_PA14_04320

15. 2-aceto-2-hydroxybutanoate synthase (ACHBS), EC 2.2.1.6
   H+ + Pyruvate + 2-Oxobutanoate → CO2 + (S)-2-Aceto-2-hydroxybutanoate  (cytosol)
   Genes: G_PA14_62150 and G_PA14_62160

16. Ketol-acid reductoisomerase (2-Acetolactate) (KARA2), EC 1.1.1.86
   H+ + Nicotinamide adenine dinucleotide phosphate - reduced + (S)-2-Aceto-2-hydroxybutanoate ⇌ Nicotinamide adenine dinucleotide phosphate + (R)-2,3-Dihydroxy-3-methylpentanoate  (cytosol)
   Genes: G_PA14_62130

17. Dihydroxy-acid dehydratase (2,3-dihydroxy-3-methylpentanoate) (DHAD2), EC 4.2.1.9, 4.2.1.96
   (R)-2,3-Dihydroxy-3-methylpentanoate → H2O + (S)-3-Methyl-2-oxopentanoate  (cytosol)
   Genes: G_PA14_04630

Genes: G_PA14_62150, G_PA14_62160, G_PA14_31540, G_PA14_04630, G_PA14_66260, G_PA14_23790, G_PA14_23750, G_PA14_23760, G_PA14_15030, G_PA14_62130, G_PA_s0001, G_PA14_04320